Gut microbiome atlas model msp_0578: Pentose phosphate pathway
Organism: [Clostridium] sp. CAG:269 (metagenomic species pangenome msp_0578)
8 reactions.
The model file names no subsystems; reactions are grouped by the subsystem or pathway that their identifiers have in BiGG, VMH, KEGG or MetaCyc, so a group may be only a fragment of its pathway.

1. ATP:D-ribose 5-phosphotransferase (rxn00772), EC 2.7.1.15
   ATP + D-Ribose => ADP + ribose-5-phosphate  (cytosol)

2. ATP:D-ribose-5-phosphate pyrophosphotransferase (rxn00770), EC 2.7.6.1
   ATP + ribose-5-phosphate => AMP + PRPP  (cytosol)

3. D-Ribose-5-phosphate ketol-isomerase (rxn00777), EC 5.3.1.6
   ribose-5-phosphate <=> D-Ribulose5-phosphate  (cytosol)

4. D-Ribulose-5-phosphate 3-epimerase (rxn01116), EC 5.1.3.1
   D-Ribulose5-phosphate <=> D-Xylulose5-phosphate  (cytosol)

5. D-Ribose 1,5-phosphomutase (rxn00778), EC 5.4.2.2, 5.4.2.7
   Ribose 1-phosphate <=> ribose-5-phosphate  (cytosol)

6. ATP:2-dehydro-3-deoxy-D-gluconate 6-phosphotransferase (rxn01123), EC 2.7.1.45
   ATP + 2-keto-3-deoxygluconate => ADP + 2-Keto-3-deoxy-6-phosphogluconate  (cytosol)

7. Sedoheptulose-7-phosphate:D-glyceraldehyde-3-phosphate (rxn01200), EC 2.2.1.1
   Glyceraldehyde3-phosphate + Sedoheptulose7-phosphate => ribose-5-phosphate + D-Xylulose5-phosphate  (cytosol)

8. Deoxyribokinase (rxn01987), EC 2.7.1.15
   ADP + deoxyribose-5-phosphate <=> ATP + Thyminose  (cytosol)